# Cardiolipin Biosynthesis CL(22:5(7Z,10Z,13Z,16Z,19Z)/22:5(7Z,10Z,13Z,16Z,19Z)/22:6(4Z,7Z,10Z,13Z,16Z,19Z)/18:2(9Z,12Z)) (SMP0080337, PW081353)

Organism: Bos taurus
Category: Metabolic

## Description
Cardiolipin (CL) is an important component of the inner mitochondrial membrane where it constitutes about 20% of the total lipid composition. It is essential for the optimal function of numerous enzymes that are involved in mitochondrial energy metabolism. (Wikipedia) Cardiolipin biosynthesis occurs mainly in the mitochondria, but there also exists an alternative synthesis route for CDP-diacylglycerol that takes place in the endoplasmic reticulum. This second route may supplement this pathway. All membrane-localized enzymes are coloured dark green in the image. First, dihydroxyacetone phosphate (or glycerone phosphate) from glycolysis is used by the cytosolic enzyme glycerol-3-phosphate dehydrogenase [NAD(+)] to synthesize sn-glycerol 3-phosphate. Second, the mitochondrial outer membrane enzyme glycerol-3-phosphate acyltransferase esterifies an acyl-group to the sn-1 position of sn-glycerol 3-phosphate to form 1-acyl-sn-glycerol 3-phosphate (lysophosphatidic acid or LPA). Third, the enzyme 1-acyl-sn-glycerol-3-phosphate acyltransferase converts LPA into phosphatidic acid (PA or 1,2-diacyl-sn-glycerol 3-phosphate) by esterifying an acyl-group to the sn-2 position of the glycerol backbone. PA is then transferred to the inner mitochondrial membrane to continue cardiolipin synthesis. Fourth, magnesium-dependent phosphatidate cytidylyltransferase catalyzes the conversion of PA into CDP-diacylglycerol. Fifth, CDP-diacylglycerol--glycerol-3-phosphate 3-phosphatidyltransferase synthesizes phosphatidylglycerophosphate (PGP). Sixth, phosphatidylglycerophosphatase and protein-tyrosine phosphatase dephosphorylates PGP to form phosphatidylglycerol (PG). Last, cardiolipin synthase catalyzes the synthesis of cardiolipin by transferring a phosphatidyl group from a second CDP-diacylglycerol to PG. It requires a divalent metal cation cofactor.

## Proteins
Glycerol-3-phosphate dehydrogenase [NAD(+)], cytoplasmic (GPD1, Q5EA88); Phosphatidate cytidylyltransferase 2 (CDS2, A0JNC1); Dihydroxyacetone phosphate acyltransferase (GNPAT, A4IF87); CDP-diacylglycerol--glycerol-3-phosphate 3-phosphatidyltransferase, mitochondrial (PGS1, Q2KJ28); CRLS1 protein (CRLS1, A5PJS7); Protein tyrosine phosphatase, mitochondrial 1 (PTPMT1, Q2NKZ7); 1-acyl-sn-glycerol-3-phosphate acyltransferase delta (AGPAT4, Q5E9R2)

## Metabolites
CDP-DG(22:5(7Z,10Z,13Z,16Z,19Z)/22:5(7Z,10Z,13Z,16Z,19Z)); CDP-DG(22:6(4Z,7Z,10Z,13Z,16Z,19Z)/18:2(9Z,12Z)); CL(22:5(7Z,10Z,13Z,16Z,19Z)/22:5(7Z,10Z,13Z,16Z,19Z)/22:6(4Z,7Z,10Z,13Z,16Z,19Z)/18:2(9Z,12Z)); Clupanodonoyl-CoA; Coenzyme A; Cytidine monophosphate; Cytidine triphosphate; Dihydroxyacetone phosphate; Glycerol 3-phosphate; Hydrogen Ion; LPA(22:5(7Z,10Z,13Z,16Z,19Z)/0:0); NAD; NADH; PA(22:5(7Z,10Z,13Z,16Z,19Z)/22:5(7Z,10Z,13Z,16Z,19Z)); PG(22:5(7Z,10Z,13Z,16Z,19Z)/22:5(7Z,10Z,13Z,16Z,19Z)); PGP(22:5(7Z,10Z,13Z,16Z,19Z)/22:5(7Z,10Z,13Z,16Z,19Z)); Phosphate; Pyrophosphate; Water

## Reactions
1. NADH + Dihydroxyacetone phosphate + Hydrogen Ion => NAD + Glycerol 3-phosphate; enzyme: Glycerol-3-phosphate dehydrogenase [NAD(+)], cytoplasmic (GPD1)
2. Clupanodonoyl-CoA + Glycerol 3-phosphate => Coenzyme A + LPA(22:5(7Z,10Z,13Z,16Z,19Z)/0:0); enzyme: Dihydroxyacetone phosphate acyltransferase (GNPAT)
3. Clupanodonoyl-CoA + LPA(22:5(7Z,10Z,13Z,16Z,19Z)/0:0) => Coenzyme A + PA(22:5(7Z,10Z,13Z,16Z,19Z)/22:5(7Z,10Z,13Z,16Z,19Z)); enzyme: 1-acyl-sn-glycerol-3-phosphate acyltransferase delta (AGPAT4)
4. Transport: PA(22:5(7Z,10Z,13Z,16Z,19Z)/22:5(7Z,10Z,13Z,16Z,19Z)) [Mitochondrial Outer Membrane] => PA(22:5(7Z,10Z,13Z,16Z,19Z)/22:5(7Z,10Z,13Z,16Z,19Z)) [Mitochondrial Inner Membrane]
5. Cytidine triphosphate + PA(22:5(7Z,10Z,13Z,16Z,19Z)/22:5(7Z,10Z,13Z,16Z,19Z)) => CDP-DG(22:5(7Z,10Z,13Z,16Z,19Z)/22:5(7Z,10Z,13Z,16Z,19Z)) + Pyrophosphate; enzyme: Phosphatidate cytidylyltransferase 2 (CDS2); EC 2.7.7.41
6. CDP-DG(22:5(7Z,10Z,13Z,16Z,19Z)/22:5(7Z,10Z,13Z,16Z,19Z)) + Glycerol 3-phosphate => Cytidine monophosphate + PGP(22:5(7Z,10Z,13Z,16Z,19Z)/22:5(7Z,10Z,13Z,16Z,19Z)); enzyme: CDP-diacylglycerol--glycerol-3-phosphate 3-phosphatidyltransferase, mitochondrial (PGS1); EC 2.7.8.5
7. Water + PGP(22:5(7Z,10Z,13Z,16Z,19Z)/22:5(7Z,10Z,13Z,16Z,19Z)) => PG(22:5(7Z,10Z,13Z,16Z,19Z)/22:5(7Z,10Z,13Z,16Z,19Z)) + Phosphate; enzyme: Protein tyrosine phosphatase, mitochondrial 1 (PTPMT1)
8. CDP-DG(22:6(4Z,7Z,10Z,13Z,16Z,19Z)/18:2(9Z,12Z)) + PG(22:5(7Z,10Z,13Z,16Z,19Z)/22:5(7Z,10Z,13Z,16Z,19Z)) => Cytidine monophosphate + CL(22:5(7Z,10Z,13Z,16Z,19Z)/22:5(7Z,10Z,13Z,16Z,19Z)/22:6(4Z,7Z,10Z,13Z,16Z,19Z)/18:2(9Z,12Z)); enzyme: CRLS1 protein (CRLS1)

## Linked pathways
Glycolysis via Dihydroxyacetone phosphate